Galactose metabolism in Gardnerella vaginalis
Subsystem of 2702.512 (emmamglass/bacterialvaginosis_interactions), a genome-scale metabolic model of Gardnerella vaginalis. It holds 4 reactions and 6 genes.
The model file names no subsystems; reactions are grouped by the subsystem or pathway that their identifiers have in BiGG, VMH, KEGG or MetaCyc, so a group may be only a fragment of its pathway.
Identifiers like gwc:GWCH70_0704 are KEGG genes, often of other species, which seem to stand in for this genome's matching genes.

1. Sucrose Alpha-Glucohydrolase, EC 3.2.1.10, 3.2.1.20, 3.2.1.26
   H2O + Sucrose ⇌ D-Fructose + ALPHA-D-GLUCOSE  (cytosol)
   Genes: gwc:GWCH70_0704 or gva:HMPREF0424_1332

2. Lactose galactohydrolase, EC 3.2.1.108
   beta-Lactose + H2O ⇌ beta D-Galactose + ALPHA-D-GLUCOSE  (cytosol)
   Genes: bbf:BBB_0459

3. 4-epimerase, EC 5.1.3.2
   UDP-glucose ⇌ UDP-galactose  (cytosol)
   Genes: gva:HMPREF0424_1119

4. UDP-D-galactopyranose furanomutase, EC 5.4.99.9
   UDP-galactose ⇌ UDP-D-galacto-1,4-furanose  (cytosol)
   Genes: gva:HMPREF0424_1179 or lacy:A4V08_23345

Genes: gwc:GWCH70_0704, gva:HMPREF0424_1332, gva:HMPREF0424_1179, lacy:A4V08_23345, gva:HMPREF0424_1119, bbf:BBB_0459